One subsystem of AGORA 1.03 Propionibacterium avidum 44067, a genome-scale metabolic model of Propionibacterium avidum 44067: 9 reactions and 9 genes.

reaction | equation | compartment | EC | gene rule | PMID
anthranilate synthase | chorismate + L-glutamine => anthranilate + L-glutamate(1-) + H+ + pyruvate | cytosol | 4.1.3.27 | 1170318.3.peg.1092 or 1170318.3.peg.1995 | -
anthranilate phosphoribosyltransferase | anthranilate + 5-Phospho-alpha-D-ribose 1-diphosphate => Diphosphate + N-(5-Phospho-D-ribosyl)anthranilate | cytosol | 2.4.2.18 | 1170318.3.peg.1483 | -
phosphoribosylanthranilate isomerase | N-(5-Phospho-D-ribosyl)anthranilate <=> 1-(2-Carboxyphenylamino)-1-deoxy-D-ribulose 5-phosphate | cytosol | 5.3.1.24 | 1170318.3.peg.1068 | -
indole-3-glycerol-phosphate synthase | 1-(2-Carboxyphenylamino)-1-deoxy-D-ribulose 5-phosphate + H+ => C-(3-Indolyl)-glycerol 3-phosphate + CO2 + H2O | cytosol | 4.1.1.48 | 1170318.3.peg.1088 | -
tryptophan synthase (indoleglycerol phosphate) | C-(3-Indolyl)-glycerol 3-phosphate + L-serine => Glyceraldehyde 3-phosphate + H2O + L-tryptophan | cytosol | 4.2.1.20 | 1170318.3.peg.1086 or 1170318.3.peg.1087 | -
tryptophan transaminase | 2-Oxoglutarate + L-tryptophan <=> L-glutamate(1-) + Indolepyruvate | cytosol | 2.6.1.27 | 1170318.3.peg.1071 or 1170318.3.peg.2138 | -
tryptophan synthase (indoleglycerol phosphate) | C-(3-Indolyl)-glycerol 3-phosphate => Glyceraldehyde 3-phosphate + Indole | cytosol | 4.1.2.8, 4.2.1.20 | 1170318.3.peg.1086 or 1170318.3.peg.1087 | -
tryptophan synthase (indole) | Indole + L-serine => H2O + L-tryptophan | cytosol | 4.2.1.122, 4.2.1.20 | 1170318.3.peg.1086 or 1170318.3.peg.1087 | -
anthranilate synthase 2 | chorismate + Ammonium => anthranilate + H2O + H+ + pyruvate | cytosol | 4.1.3.27 | 1170318.3.peg.1092 or 1170318.3.peg.1995 | -

Subsystem: Tryptophan metabolism